Gut microbiome atlas model msp_0070: Pantothenate and CoA biosynthesis
Organism: Akkermansia muciniphila 2 (metagenomic species pangenome msp_0070)
15 reactions.
The model file names no subsystems; reactions are grouped by the subsystem or pathway that their identifiers have in BiGG, VMH, KEGG or MetaCyc, so a group may be only a fragment of its pathway.

reaction | equation | compartment | EC | gene rule | PMID
2-Acetolactate pyruvate-lyase (carboxylating) | 2 Pyruvate + H+ -> CO2 + ALCTT | cytosol | 2.2.1.6, 4.1.3.18 | - | -
2,3-Dihydroxy-3-methylbutanoate:NADP+ oxidoreductase (isomerizing) | NADPH + H+ + ALCTT -> NADP + 2,3-Dihydroxy-isovalerate | cytosol | 1.1.1.86 | - | -
2,3-Dihydroxy-3-methylbutanoate hydro-lyase | 2,3-Dihydroxy-isovalerate -> H2O + 3-Methyl-2-oxobutanoate | cytosol | 4.2.1.9 | - | -
5,10-Methylenetetrahydrofolate:3-methyl-2-oxobutanoate | H2O + 3-Methyl-2-oxobutanoate + 5-10-Methylenetetrahydrofolate <-> Tetrahydrofolate + 2-Dehydropantoate | cytosol | 2.1.2.11 | - | -
(R)-Pantoate:NADP+ 2-oxidoreductase | NADPH + H+ + 2-Dehydropantoate -> NADP + Pantoate | cytosol | 1.1.1.169 | - | -
ATP:pantothenate 4'-phosphotransferase | ATP + Pantetheine -> ADP + Phosphopantetheine | cytosol | 2.7.1.33, 2.7.1.34 | - | -
ATP:pantetheine-4'-phosphate adenylyltransferase | ATP + Phosphopantetheine <-> PPi + Dephospho-CoA | cytosol | 2.7.7.3 | - | -
ATP:dephospho-CoA 3'-phosphotransferase | ATP + Dephospho-CoA -> ADP + CoA | cytosol | 2.7.1.24 | - | -
Dephospho-CoA nucleotidohydrolase | H2O + Dephospho-CoA -> AMP + Phosphopantetheine | cytosol | 3.6.1.9 | - | -
ATP:pantothenate 4'-phosphotransferase | ATP + N-Pantothenoylcysteine <-> ADP + (R)-4'-Phosphopantothenoyl-L-cysteine | cytosol | 2.7.1.33 | - | -
N-[(R)-4'-Phosphopantothenoyl]-L-cysteine carboxy-lyase | H+ + (R)-4'-Phosphopantothenoyl-L-cysteine -> CO2 + Phosphopantetheine | cytosol | 4.1.1.36 | - | -
CoA:apo-[acyl-carrier-protein] pantetheinephosphotransferase | CoA + apo-ACP -> Adenosine 3-5-bisphosphate + ACP | cytosol | 2.7.8.7 | - | -
ATP:pantothenate 4'-phosphotransferase | ATP + PAN -> ADP + 4-phosphopantothenate | cytosol | 2.7.1.33 | - | -
phosphopantothenate-cysteine ligase | CTP + L-Cysteine + 4-phosphopantothenate -> PPi + CMP + (R)-4'-Phosphopantothenoyl-L-cysteine | cytosol | 6.3.2.5 | - | -
(R)-4'-Phosphopantothenate:L-cysteine ligase | ATP + L-Cysteine + 4-phosphopantothenate -> PPi + AMP + (R)-4'-Phosphopantothenoyl-L-cysteine | cytosol | 6.3.2.5 | - | -